A KEGG organism pathway
Organism: Pseudarthrobacter sp. L1SW (Prokaryotes > Bacteria > Actinomycetota > Pseudarthrobacter)
The steps and any description are KEGG's general ones. This genome's genes are matched to them by orthology.
Only part of this genome's gene assignments is listed here. (part 2 of 2)

Further reactions
L-Aspartate <=> Oxaloacetate. L-Aspartate + 2-Oxoglutarate <=> Oxaloacetate + L-Glutamate (R00355, EC 2.6.1.1). Catalysed by aspartate aminotransferase: KTR40_06785, KTR40_13475; aspartate aminotransferase: KTR40_14085.
Phosphoenolpyruvate + Glycerone <=> Pyruvate + Glycerone phosphate (R01012, EC 2.7.1.121). Catalysed by phosphoenolpyruvate---glycerone phosphotransferase subunit DhaK: dhaK (KTR40_01480).
Pyruvate <=> Phosphoenolpyruvate. ATP + Pyruvate + H2O <=> AMP + Phosphoenolpyruvate + Orthophosphate (R00199, EC 2.7.9.2). Catalysed by pyruvate, water dikinase: ppsA (KTR40_10285), ppsA (KTR40_16715).
Pyruvate <=> Phosphoenolpyruvate. ATP + Pyruvate <=> ADP + Phosphoenolpyruvate (R00200, EC 2.7.1.40). Catalysed by pyruvate kinase: pyk (KTR40_08140).
Pyruvate <=> Acetyl-CoA. Pyruvate + CoA + NAD+ <=> Acetyl-CoA + CO2 + NADH + H+ (R00209, EC 1.2.1.104). Catalysed by pyruvate dehydrogenase E1 component subunit alpha: pdhA (KTR40_00350); pyruvate dehydrogenase E1 component subunit beta: KTR40_00345; pyruvate dehydrogenase E1 component: aceE (KTR40_10995); dihydrolipoyl dehydrogenase: lpdA; pyruvate dehydrogenase E2 component (dihydrolipoyllysine-residue acetyltransferase): KTR40_00340, sucB (KTR40_07715).
Oxaloacetate <=> Phosphoenolpyruvate. GTP + Oxaloacetate <=> GDP + Phosphoenolpyruvate + CO2 (R00431, EC 4.1.1.32). Catalysed by phosphoenolpyruvate carboxykinase (GTP): KTR40_03405.
Oxaloacetate <=> Phosphoenolpyruvate. ITP + Oxaloacetate <=> IDP + Phosphoenolpyruvate + CO2 (R00726, EC 4.1.1.32). Catalysed by phosphoenolpyruvate carboxykinase (GTP): KTR40_03405.
Sinapyl alcohol <=> Syringyl lignin (R03919, EC 1.11.1.21). Catalysed by catalase-peroxidase: katG (KTR40_16560).
L-Tyrosine <=> 3-(4-Hydroxyphenyl)pyruvate. L-Tyrosine + 2-Oxoglutarate <=> 3-(4-Hydroxyphenyl)pyruvate + L-Glutamate (R00734, EC 2.6.1.1, 2.6.1.9). Catalysed by aspartate aminotransferase: KTR40_06785, KTR40_13475; histidinol-phosphate aminotransferase: hisC, KTR40_07005, KTR40_16760, KTR40_18425; aspartate aminotransferase: KTR40_14085.
Coniferyl alcohol <=> Guaiacyl lignin (R02596, EC 1.11.1.21). Catalysed by catalase-peroxidase: katG.
4-Coumaryl alcohol <=> p-Hydroxyphenyl lignin (R04007, EC 1.11.1.21). Catalysed by catalase-peroxidase: katG.
Isopentenyl diphosphate + Geranyl diphosphate <=> 2-cis,6-trans-Farnesyl diphosphate. Geranyl diphosphate + Isopentenyl diphosphate <=> 2-cis,6-trans-Farnesyl diphosphate + Diphosphate (R08528, EC 2.5.1.68). Catalysed by short-chain Z-isoprenyl diphosphate synthase: KTR40_05740.
Dimethylallyl diphosphate <=> tRNA containing 6-isopentenyladenosine. Dimethylallyl diphosphate + tRNA adenine <=> Diphosphate + tRNA containing 6-isopentenyladenosine (R01122, EC 2.5.1.75). Catalysed by tRNA dimethylallyltransferase: miaA (KTR40_06970).
Dimethylallyl diphosphate <=> 1-Hydroxy-2-methyl-2-butenyl 4-diphosphate. Dimethylallyl diphosphate + 2 Oxidized ferredoxin + H2O <=> 1-Hydroxy-2-methyl-2-butenyl 4-diphosphate + 2 Reduced ferredoxin + 2 H+ (R08210, EC 1.17.7.4). Catalysed by 4-hydroxy-3-methylbut-2-en-1-yl diphosphate reductase: KTR40_12720.
Menaquinone <=> Menaquinol. Menaquinone + H+ + NADH <=> Menaquinol + NAD+ (R02964, EC 1.6.5.2). Catalysed by NAD(P)H dehydrogenase (quinone): KTR40_02365, KTR40_18115.
Isochorismate <=> Salicylate. Isochorismate <=> Salicylate + Pyruvate (R06602, EC 4.2.99.21). Catalysed by isochorismate pyruvate lyase: KTR40_10045.
Phylloquinol <=> Phylloquinone. Phylloquinone + NADH + H+ <=> Phylloquinol + NAD+ (R03816, EC 1.6.5.2). Catalysed by NAD(P)H dehydrogenase (quinone): KTR40_02365, KTR40_18115.
L-Valine <=> 3-Methyl-2-oxobutanoic acid. L-Valine + Pyruvate <=> 3-Methyl-2-oxobutanoic acid + L-Alanine (R01215, EC 2.6.1.66). Catalysed by alanine-synthesizing transaminase: KTR40_12745, KTR40_18645.
2-Oxoglutarate <=> Succinyl-CoA. 2-Oxoglutarate + CoA + NAD+ <=> Succinyl-CoA + CO2 + NADH + H+ (R08549, EC 1.2.1.105). Catalysed by dihydrolipoyl dehydrogenase: lpdA; multifunctional 2-oxoglutarate metabolism enzyme: KTR40_11870.
L-Glutamate <=> 2-Oxoglutarate. 2 L-Glutamate + NADP+ <=> L-Glutamine + 2-Oxoglutarate + NADPH + H+ (R00114, EC 1.4.1.13). Catalysed by glutamate synthase (NADPH) large chain: gltB (KTR40_08130); glutamate synthase (NADPH) small chain: KTR40_08135.
L-Glutamate <=> L-Glutamyl 5-phosphate. ATP + L-Glutamate <=> ADP + L-Glutamyl 5-phosphate (R00239, EC 2.7.2.11). Catalysed by glutamate 5-kinase: proB (KTR40_10670).
L-Glutamate <=> N-Acetyl-L-glutamate. Acetyl-CoA + L-Glutamate <=> CoA + N-Acetyl-L-glutamate (R00259, EC 2.3.1.1). Catalysed by amino-acid N-acetyltransferase: KTR40_01475; glutamate N-acetyltransferase / amino-acid N-acetyltransferase: argJ (KTR40_07135); N-acetylglutamate synthase: KTR40_09905.
N-Acetyl-L-glutamate <=> N-Acetyl-L-glutamate 5-phosphate. ATP + N-Acetyl-L-glutamate <=> ADP + N-Acetyl-L-glutamate 5-phosphate (R02649, EC 2.7.2.8). Catalysed by acetylglutamate kinase: argB (KTR40_07140).
Links L-2,4-Diaminobutanoate and 1,3-Diaminopropane. L-2,4-Diaminobutanoate <=> 1,3-Diaminopropane + CO2 (R07650, EC 4.1.1.86). Catalysed by L-2,4-diaminobutyrate decarboxylase: KTR40_02070.
Uroporphyrinogen I <=> Coproporphyrinogen I. Uroporphyrinogen I <=> Coproporphyrinogen I + 4 CO2 (R04972, EC 4.1.1.37). Catalysed by uroporphyrinogen decarboxylase: hemE.
Coproporphyrinogen III <=> Coproporphyrin III. Coproporphyrinogen III + 3 Oxygen <=> Coproporphyrin III + 3 Hydrogen peroxide (R04178, EC 1.3.3.15). Catalysed by protoporphyrinogen/coproporphyrinogen III oxidase: hemG.
Protoporphyrin <=> Magnesium protoporphyrin. ATP + Protoporphyrin + Magnesium cation + H2O <=> ADP + Orthophosphate + Magnesium protoporphyrin + 2 H+ (R03877, EC 6.6.1.1). Catalysed by magnesium chelatase subunit I: KTR40_08650.
Heme <=> Heme O. Heme + H2O + trans,trans-Farnesyl diphosphate <=> Heme O + Diphosphate (R07411, EC 2.5.1.141). Catalysed by heme o synthase: KTR40_08925.
Heme O <=> Heme A. Heme O + H2O + 2 Acceptor <=> Heme A + 2 Reduced acceptor (R07412, EC 1.17.99.9). Catalysed by heme a synthase: KTR40_08940.
3-Phospho-D-glycerate <=> 3-Phospho-D-glyceroyl phosphate. ATP + 3-Phospho-D-glycerate <=> ADP + 3-Phospho-D-glyceroyl phosphate (R01512, EC 2.7.2.3). Catalysed by phosphoglycerate kinase: KTR40_08875.
3-Phospho-D-glycerate <=> 3-Phosphonooxypyruvate. 3-Phospho-D-glycerate + NAD+ <=> 3-Phosphonooxypyruvate + NADH + H+ (R01513, EC 1.1.1.95). Catalysed by D-3-phosphoglycerate dehydrogenase / 2-oxoglutarate reductase: serA (KTR40_11345).
L-Serine <=> Pyruvate. L-Serine <=> Pyruvate + Ammonia (R00220, EC 4.3.1.17, 4.3.1.19). Catalysed by L-serine dehydratase: KTR40_00830, KTR40_03810, KTR40_16085; threonine dehydratase: ilvA (KTR40_05705), KTR40_16785.
L-Serine <=> O-Phospho-L-serine. O-Phospho-L-serine + H2O <=> L-Serine + Orthophosphate (R00582, EC 3.1.3.3). Catalysed by phosphoserine phosphatase: serB (KTR40_09070).
O-Phospho-L-serine <=> 3-Phosphonooxypyruvate. O-Phospho-L-serine + 2-Oxoglutarate <=> 3-Phosphonooxypyruvate + L-Glutamate (R04173, EC 2.6.1.52). Catalysed by phosphoserine aminotransferase: serC (KTR40_03920).
L-Serine <=> L-Cysteine. L-Serine + Hydrogen sulfide <=> L-Cysteine + H2O (R00891, EC 4.2.1.22). Catalysed by cystathionine beta-synthase: KTR40_13735.
L-Serine <=> L-Cystathionine. L-Serine + L-Homocysteine <=> L-Cystathionine + H2O (R01290, EC 4.2.1.22). Catalysed by cystathionine beta-synthase: KTR40_13735.
L-Homocysteine <=> L-Methionine. 5-Methyltetrahydrofolate + L-Homocysteine <=> Tetrahydrofolate + L-Methionine (R00946, EC 2.1.1.13). Catalysed by 5-methyltetrahydrofolate--homocysteine methyltransferase: metH (KTR40_16410).
2-(2'-Methylthio)ethylmalic acid <=> 3-(2'-Methylthio)ethylmalic acid (R08620, EC 4.2.1.170). Catalysed by 3-isopropylmalate/(R)-2-methylmalate dehydratase large subunit: leuC.
2-Oxo-5-methylthiopentanoic acid <=> Homomethionine. 2-Oxo-5-methylthiopentanoic acid + L-Amino acid <=> Homomethionine + 2-Oxo acid (R08622, EC 2.6.1.-). Catalysed by branched-chain amino acid aminotransferase: KTR40_11310.
L-Homocysteine <=> L-Methionine. 5-Methyltetrahydropteroyltri-L-glutamate + L-Homocysteine <=> Tetrahydropteroyltri-L-glutamate + L-Methionine (R04405, EC 2.1.1.14). Catalysed by 5-methyltetrahydropteroyltriglutamate--homocysteine methyltransferase: metE (KTR40_10550).
D-Glycerate <=> 2-Phospho-D-glycerate. D-Glycerate + ATP <=> 2-Phospho-D-glycerate + ADP (R08572, EC 2.7.1.165). Catalysed by glycerate 2-kinase: KTR40_01075, KTR40_16905.
2-Phospho-D-glycerate <=> Phosphoenolpyruvate. 2-Phospho-D-glycerate <=> Phosphoenolpyruvate + H2O (R00658, EC 4.2.1.11). Catalysed by enolase 1/2/3: eno (KTR40_05615).
2-Phospho-D-glycerate <=> 3-Phospho-D-glycerate (R01518, EC 5.4.2.11). Catalysed by 2,3-bisphosphoglycerate-dependent phosphoglycerate mutase: KTR40_03600.
Ammonia <=> L-Glutamine. L-Glutamine + H2O <=> L-Glutamate + Ammonia (R00256, EC 3.5.1.2, 6.3.5.5). Catalysed by glutaminase: KTR40_03295; carbamoyl-phosphate synthase large subunit: carB; carbamoyl-phosphate synthase small subunit: carA; phosphoribosylformylglycinamidine synthase subunit PurQ / glutaminase: purQ (KTR40_02775).
L-Proline <=> (S)-1-Pyrroline-5-carboxylate. L-Proline + NAD+ <=> (S)-1-Pyrroline-5-carboxylate + NADH + H+ (R01248, EC 1.5.1.2). Catalysed by pyrroline-5-carboxylate reductase: proC (KTR40_15350).
L-Proline <=> (S)-1-Pyrroline-5-carboxylate. L-Proline + NADP+ <=> (S)-1-Pyrroline-5-carboxylate + NADPH + H+ (R01251, EC 1.5.1.2). Catalysed by pyrroline-5-carboxylate reductase: proC.
L-Proline <=> (S)-1-Pyrroline-5-carboxylate. L-Proline + Quinone <=> (S)-1-Pyrroline-5-carboxylate + Hydroquinone (R01253, EC 1.5.5.2). Catalysed by RHH-type transcriptional regulator, proline utilization regulon repressor / proline dehydrogenase / delta 1-pyrroline-5-carboxylate dehydrogenase: KTR40_17740.
ATP + Glycerol <=> ADP + sn-Glycerol 3-phosphate (R00847, EC 2.7.1.30). Catalysed by glycerol kinase: glpK (KTR40_09685).
Links sn-Glycerol 3-phosphate and Glycerol. sn-Glycerol 3-phosphate + H2O <=> Glycerol + Orthophosphate (R00841, EC 3.1.3.21). Catalysed by glycerol-1-phosphatase: KTR40_07230.
Phosphatidate <=> CDP-diacylglycerol. CTP + Phosphatidate <=> Diphosphate + CDP-diacylglycerol (R01799, EC 2.7.7.41). Catalysed by phosphatidate cytidylyltransferase: KTR40_06550.
Phosphatidate <=> 1-Acyl-sn-glycerol 3-phosphate. Phosphatidate + CoA <=> 1-Acyl-sn-glycerol 3-phosphate + Acyl-CoA (R02241, EC 2.3.1.51). Catalysed by 1-acyl-sn-glycerol-3-phosphate acyltransferase: KTR40_07345, KTR40_07445, KTR40_08840.
Links Triacylglycerol and 1,2-Diacyl-sn-glycerol. Triacylglycerol + CoA <=> 1,2-Diacyl-sn-glycerol + Acyl-CoA (R02251, EC 2.3.1.20). Catalysed by wax synthase / diacylglycerol O-acyltransferase: KTR40_16295.
ADP <=> ATP. ATP + NDP <=> ADP + Nucleoside triphosphate (R00331, EC 2.7.4.6). Catalysed by nucleoside-diphosphate kinase: ndk (KTR40_10705).
L-Glutamate 5-semialdehyde <=> L-Glutamyl 5-phosphate. L-Glutamate 5-semialdehyde + Orthophosphate + NADP+ <=> L-Glutamyl 5-phosphate + NADPH + H+ (R03313, EC 1.2.1.41). Catalysed by glutamate-5-semialdehyde dehydrogenase: KTR40_10665.
N-Acetyl-L-glutamate 5-semialdehyde <=> N-Acetyl-L-glutamate 5-phosphate. N-Acetyl-L-glutamate 5-semialdehyde + Orthophosphate + NADP+ <=> N-Acetyl-L-glutamate 5-phosphate + NADPH + H+ (R03443, EC 1.2.1.38). Catalysed by N-acetyl-gamma-glutamyl-phosphate reductase: argC (KTR40_07130).
sn-Glycerol 3-phosphate <=> Glycerone phosphate. sn-Glycerol 3-phosphate + NAD+ <=> Glycerone phosphate + NADH + H+ (R00842, EC 1.1.1.94). Catalysed by glycerol-3-phosphate dehydrogenase (NAD(P)+): KTR40_11220.
sn-Glycerol 3-phosphate <=> Glycerone phosphate. sn-Glycerol 3-phosphate + NADP+ <=> Glycerone phosphate + NADPH + H+ (R00844, EC 1.1.1.94). Catalysed by glycerol-3-phosphate dehydrogenase (NAD(P)+): KTR40_11220.
sn-Glycerol 3-phosphate <=> Glycerone phosphate. sn-Glycerol 3-phosphate + FAD <=> Glycerone phosphate + FADH2 (R00848, EC 1.1.5.3). Catalysed by glycerol-3-phosphate dehydrogenase: KTR40_09695, KTR40_12880.
D-Ribulose 5-phosphate <=> D-Xylulose 5-phosphate (R01529, EC 5.1.3.1). Catalysed by ribulose-phosphate 3-epimerase: rpe (KTR40_08040).
2-Polyprenyl-6-methoxy-1,4-benzoquinone <=> 2-Polyprenyl-3-methyl-6-methoxy-1,4-benzoquinone. 2-Polyprenyl-6-methoxy-1,4-benzoquinone + S-Adenosyl-L-methionine <=> 2-Polyprenyl-3-methyl-6-methoxy-1,4-benzoquinone + S-Adenosyl-L-homocysteine (R08774). Catalysed by demethylmenaquinone methyltransferase / 2-methoxy-6-polyprenyl-1,4-benzoquinol methylase: KTR40_14055.
D-Fructose 6-phosphate <=> D-Fructose 1,6-bisphosphate. ATP + D-Fructose 6-phosphate <=> ADP + D-Fructose 1,6-bisphosphate (R00756, EC 2.7.1.11). Catalysed by ATP-dependent phosphofructokinase / diphosphate-dependent phosphofructokinase: KTR40_10275, KTR40_13505.
D-Fructose 1,6-bisphosphate <=> Glycerone phosphate + D-Glyceraldehyde 3-phosphate (R01068, EC 4.1.2.13). Catalysed by fructose-bisphosphate aldolase, class II: fbaA (KTR40_02695).
D-Glyceraldehyde 3-phosphate <=> Glycerone phosphate (R01015, EC 5.3.1.1). Catalysed by triosephosphate isomerase (TIM): tpiA (KTR40_08880).
D-Glyceraldehyde 3-phosphate <=> 3-Phospho-D-glyceroyl phosphate. D-Glyceraldehyde 3-phosphate + Orthophosphate + NAD+ <=> 3-Phospho-D-glyceroyl phosphate + NADH + H+ (R01061, EC 1.2.1.12). Catalysed by glyceraldehyde 3-phosphate dehydrogenase (phosphorylating): gap (KTR40_08870), KTR40_10915.
D-Glyceraldehyde 3-phosphate + D-Fructose 6-phosphate <=> D-Erythrose 4-phosphate + D-Xylulose 5-phosphate. D-Fructose 6-phosphate + D-Glyceraldehyde 3-phosphate <=> D-Erythrose 4-phosphate + D-Xylulose 5-phosphate (R01067, EC 2.2.1.1). Catalysed by transketolase: KTR40_01805, KTR40_01810, KTR40_08270, KTR40_08275, tkt (KTR40_08920).
D-Glyceraldehyde 3-phosphate + Sedoheptulose 7-phosphate <=> D-Xylulose 5-phosphate + D-Ribose 5-phosphate. Sedoheptulose 7-phosphate + D-Glyceraldehyde 3-phosphate <=> D-Ribose 5-phosphate + D-Xylulose 5-phosphate (R01641, EC 2.2.1.1). Catalysed by transketolase: KTR40_01805, KTR40_01810, KTR40_08270, KTR40_08275, tkt.
D-Ribose 5-phosphate <=> 5-Phospho-alpha-D-ribose 1-diphosphate. ATP + D-Ribose 5-phosphate <=> AMP + 5-Phospho-alpha-D-ribose 1-diphosphate (R01049, EC 2.7.6.1). Catalysed by ribose-phosphate pyrophosphokinase: KTR40_05955.
D-Ribose 5-phosphate <=> D-Ribulose 5-phosphate (R01056, EC 5.3.1.6). Catalysed by ribose 5-phosphate isomerase B: KTR40_01835, KTR40_09810, KTR40_10780.
D-Glyceraldehyde 3-phosphate + Sedoheptulose 7-phosphate <=> D-Erythrose 4-phosphate + D-Fructose 6-phosphate. Sedoheptulose 7-phosphate + D-Glyceraldehyde 3-phosphate <=> D-Erythrose 4-phosphate + D-Fructose 6-phosphate (R08575, EC 2.2.1.2). Catalysed by transaldolase: tal (KTR40_08915).
D-Fructose 6-phosphate <=> D-Fructose 1,6-bisphosphate. D-Fructose 1,6-bisphosphate + H2O <=> D-Fructose 6-phosphate + Orthophosphate (R00762, EC 3.1.3.11). Catalysed by fructose-1,6-bisphosphatase II: glpX (KTR40_05785).
D-Fructose 6-phosphate <=> D-Fructose 1,6-bisphosphate. Diphosphate + D-Fructose 6-phosphate <=> Orthophosphate + D-Fructose 1,6-bisphosphate (R00764, EC 2.7.1.90). Catalysed by ATP-dependent phosphofructokinase / diphosphate-dependent phosphofructokinase: KTR40_10275, KTR40_13505.
2-Oxoadipate <=> Glutaryl-CoA. 2-Oxoadipate + CoA + NAD+ <=> Glutaryl-CoA + CO2 + NADH + H+ (R01933, EC 1.2.1.-). Catalysed by dihydrolipoyl dehydrogenase: lpdA.
Glutaryl-CoA <=> Crotonoyl-CoA. Glutaryl-CoA + Electron-transferring flavoprotein <=> Crotonoyl-CoA + Reduced electron-transferring flavoprotein + CO2 (R02488, EC 1.3.8.6). Catalysed by glutaryl-CoA dehydrogenase: KTR40_02620, KTR40_03080, KTR40_06520.
Deacetylcephalosporin C <=> Cephalosporin C. Cephalosporin C + H2O <=> Deacetylcephalosporin C + Acetate (R03062, EC 3.1.1.41). Catalysed by cephalosporin-C deacetylase: KTR40_08535.
Indole <=> L-Tryptophan. L-Serine + Indole <=> L-Tryptophan + H2O (R00674, EC 4.2.1.20). Catalysed by tryptophan synthase alpha chain: trpA; tryptophan synthase beta chain: trpB.
Urea <=> Urea-1-carboxylate. ATP + Urea + HCO3- <=> ADP + Orthophosphate + Urea-1-carboxylate (R00774, EC 6.3.4.6). Catalysed by urea/guanidine carboxylase: uca (KTR40_01430).
Urea-1-carboxylate <=> CO2. Urea-1-carboxylate + H2O <=> 2 CO2 + 2 Ammonia (R00005, EC 3.5.1.54). Catalysed by allophanate hydrolase: atzF (KTR40_01435).
Agmatine <=> N-Carbamoylputrescine. Agmatine + H2O <=> N-Carbamoylputrescine + Ammonia (R01416, EC 3.5.3.12). Catalysed by agmatine deiminase: KTR40_00265.
Propanoyl-CoA <=> (S)-Methylmalonyl-CoA. ATP + Propanoyl-CoA + HCO3- <=> ADP + Orthophosphate + (S)-Methylmalonyl-CoA (R01859, EC 6.4.1.3). Catalysed by acetyl-CoA/propionyl-CoA/long-chain acyl-CoA carboxylase, biotin carboxylase, biotin carboxyl carrier protein: KTR40_00945, KTR40_06135; propionyl-CoA/long-chain acyl-CoA carboxylase carboxyl transferase subunit: KTR40_06175.
Prephenate <=> 3-(4-Hydroxyphenyl)pyruvate. Prephenate + NAD+ <=> 3-(4-Hydroxyphenyl)pyruvate + CO2 + NADH + H+ (R01728, EC 1.3.1.12). Catalysed by prephenate dehydrogenase: KTR40_07335.
Isocitrate <=> Oxalosuccinate. Isocitrate + NADP+ <=> Oxalosuccinate + NADPH + H+ (R01899, EC 1.1.1.42). Catalysed by isocitrate dehydrogenase: KTR40_05360.
Oxalosuccinate <=> 2-Oxoglutarate. Oxalosuccinate <=> 2-Oxoglutarate + CO2 (R00268, EC 1.1.1.42). Catalysed by isocitrate dehydrogenase: KTR40_05360.
(S)-Malate <=> Oxaloacetate. (S)-Malate + Quinone <=> Oxaloacetate + Hydroquinone (R00361, EC 1.1.5.4). Catalysed by malate dehydrogenase (quinone): KTR40_11415.
(S)-Malate <=> Fumarate. (S)-Malate <=> Fumarate + H2O (R01082, EC 4.2.1.2). Catalysed by fumarate hydratase, class II: KTR40_05770.
D-Glucose 1-phosphate <=> alpha-D-Glucose 6-phosphate (R00959, EC 5.4.2.2). Catalysed by phosphoglucomutase: pgm (KTR40_01140).
alpha-D-Glucose 6-phosphate <=> beta-D-Glucose 6-phosphate (R02739, EC 5.3.1.9). Catalysed by glucose-6-phosphate isomerase: KTR40_08910.
beta-D-Glucose 6-phosphate <=> D-Glucono-1,5-lactone 6-phosphate. beta-D-Glucose 6-phosphate + NADP+ <=> D-Glucono-1,5-lactone 6-phosphate + NADPH + H+ (R02736, EC 1.1.1.363, 1.1.1.49). Catalysed by glucose-6-phosphate 1-dehydrogenase: zwf (KTR40_08905), KTR40_11125.
D-Glucono-1,5-lactone 6-phosphate <=> 6-Phospho-D-gluconate. D-Glucono-1,5-lactone 6-phosphate + H2O <=> 6-Phospho-D-gluconate (R02035, EC 3.1.1.31). Catalysed by 6-phosphogluconolactonase: pgl (KTR40_08895).
6-Phospho-D-gluconate <=> D-Ribulose 5-phosphate. 6-Phospho-D-gluconate + NADP+ <=> D-Ribulose 5-phosphate + CO2 + NADPH + H+ (R01528, EC 1.1.1.44). Catalysed by 6-phosphogluconate dehydrogenase: gnd (KTR40_00015), gndA (KTR40_10960).
6-Phospho-D-gluconate <=> D-Ribulose 5-phosphate. 6-Phospho-D-gluconate + NAD+ <=> D-Ribulose 5-phosphate + CO2 + NADH + H+ (R10221, EC 1.1.1.343). Catalysed by 6-phosphogluconate dehydrogenase: gnd, gndA.
beta-D-Glucose 6-phosphate <=> D-Glucono-1,5-lactone 6-phosphate. beta-D-Glucose 6-phosphate + NAD+ <=> D-Glucono-1,5-lactone 6-phosphate + NADH + H+ (R10907, EC 1.1.1.363). Catalysed by glucose-6-phosphate 1-dehydrogenase: zwf, KTR40_11125.
alpha-D-Glucose 6-phosphate <=> beta-D-Fructose 6-phosphate (R02740, EC 5.3.1.9). Catalysed by glucose-6-phosphate isomerase: KTR40_08910.
alpha-D-Glucose 6-phosphate <=> D-Fructose 6-phosphate (R13199, EC 5.3.1.9). Catalysed by glucose-6-phosphate isomerase: KTR40_08910.
D-Glucose 1-phosphate <=> D-Glucose 6-phosphate (R08639, EC 5.4.2.2). Catalysed by phosphoglucomutase: pgm.
D-Glucose 6-phosphate <=> D-Glucose. ATP + D-Glucose <=> ADP + D-Glucose 6-phosphate (R00299, EC 2.7.1.2). Catalysed by glucokinase: KTR40_07425.
D-Glucono-1,5-lactone <=> D-Gluconic acid. D-Glucono-1,5-lactone + H2O <=> D-Gluconic acid (R01519, EC 3.1.1.17). Catalysed by gluconolactonase: KTR40_08600.
D-Gluconic acid <=> 6-Phospho-D-gluconate. ATP + D-Gluconic acid <=> ADP + 6-Phospho-D-gluconate (R01737, EC 2.7.1.12). Catalysed by gluconokinase: KTR40_05210, KTR40_16345.
D-Glucose 6-phosphate <=> D-Fructose 6-phosphate (R00771, EC 5.3.1.9). Catalysed by glucose-6-phosphate isomerase: KTR40_08910.
D-Glucose 6-phosphate <=> 1D-myo-Inositol 3-phosphate (R07324, EC 5.5.1.4). Catalysed by myo-inositol-1-phosphate synthase: KTR40_13030.
1D-myo-Inositol 3-phosphate <=> myo-Inositol. 1D-myo-Inositol 3-phosphate + H2O <=> myo-Inositol + Orthophosphate (R01187, EC 3.1.3.25). Catalysed by myo-inositol-1(or 4)-monophosphatase: KTR40_04020, KTR40_06260.
myo-Inositol <=> 2,4,6/3,5-Pentahydroxycyclohexanone. myo-Inositol + NAD+ <=> 2,4,6/3,5-Pentahydroxycyclohexanone + NADH + H+ (R01183, EC 1.1.1.18). Catalysed by myo-inositol 2-dehydrogenase / D-chiro-inositol 1-dehydrogenase: KTR40_04100, KTR40_04150, KTR40_04155, KTR40_04165, KTR40_04520.
Starch <=> D-Glucose 1-phosphate. Starch + Orthophosphate <=> Amylose + D-Glucose 1-phosphate (R02111, EC 2.4.1.1). Catalysed by glycogen phosphorylase: glgP (KTR40_03670); 4-alpha-glucanotransferase: malQ (KTR40_01960).
Starch <=> Maltose + Dextrin. Starch <=> Dextrin + Maltose (R02112, EC 3.2.1.1). Catalysed by maltose alpha-D-glucosyltransferase / alpha-amylase: treS (KTR40_03680).
Maltodextrin <=> Maltose. Maltodextrin + H2O <=> Maltose (R11262, EC 3.2.1.1). Catalysed by maltose alpha-D-glucosyltransferase / alpha-amylase: treS.
alpha,alpha-Trehalose <=> D-Glucose. alpha,alpha-Trehalose + Orthophosphate <=> D-Glucose + beta-D-Glucose 1-phosphate (R02727, EC 2.4.1.64). Catalysed by alpha,alpha-trehalose phosphorylase: KTR40_02165.
L-Homoserine <=> O-Succinyl-L-homoserine. Succinyl-CoA + L-Homoserine <=> CoA + O-Succinyl-L-homoserine (R01777, EC 2.3.1.46). Catalysed by homoserine O-acetyltransferase/O-succinyltransferase: KTR40_06360.
O-Succinyl-L-homoserine <=> Succinate + L-Cystathionine. O-Succinyl-L-homoserine + L-Cysteine <=> L-Cystathionine + Succinate (R03260, EC 2.5.1.48). Catalysed by cystathionine gamma-synthase: KTR40_03585, KTR40_13730.
Succinate <=> Succinyl-CoA. ATP + Succinate + CoA <=> ADP + Orthophosphate + Succinyl-CoA (R00405, EC 6.2.1.5). Catalysed by succinyl-CoA synthetase alpha subunit: sucD (KTR40_04050); succinyl-CoA synthetase beta subunit: sucC (KTR40_04045).
Succinate <=> Fumarate. Quinone + Succinate <=> Hydroquinone + Fumarate (R02164, EC 1.3.5.1). Catalysed by succinate dehydrogenase flavoprotein subunit: sdhA (KTR40_05525); succinate dehydrogenase iron-sulfur subunit: KTR40_05520; succinate dehydrogenase cytochrome b subunit: sdhC (KTR40_05535).
L-Threonine <=> Glycine. L-Threonine <=> Glycine + Acetaldehyde (R00751, EC 4.1.2.48). Catalysed by threonine aldolase: KTR40_07935.
L-Threonine <=> 2-Oxobutanoate. L-Threonine <=> 2-Oxobutanoate + Ammonia (R00996, EC 4.3.1.19). Catalysed by threonine dehydratase: ilvA, KTR40_16785.
Fe-coproporphyrin III <=> Coproporphyrin III. Fe-coproporphyrin III + 2 H+ <=> Coproporphyrin III + Fe2+ (R11329, EC 4.99.1.9). Catalysed by protoporphyrin/coproporphyrin ferrochelatase: KTR40_12445.
Aminofructose 6-phosphate <=> Iminoerythrose 4-phosphate. Aminofructose 6-phosphate + D-Ribose 5-phosphate <=> Iminoerythrose 4-phosphate + Sedoheptulose 7-phosphate (R06590, EC 2.2.1.1). Catalysed by transketolase: KTR40_01805, KTR40_01810, KTR40_08270, KTR40_08275, tkt.
AMP <=> ADP. ATP + AMP <=> 2 ADP (R00127, EC 2.7.4.3). Catalysed by adenylate kinase: KTR40_13270, KTR40_15805.
IMP <=> 1-(5'-Phosphoribosyl)-5-formamido-4-imidazolecarboxamide. IMP + H2O <=> 1-(5'-Phosphoribosyl)-5-formamido-4-imidazolecarboxamide (R01127, EC 3.5.4.10). Catalysed by phosphoribosylaminoimidazolecarboxamide formyltransferase / IMP cyclohydrolase: purH (KTR40_05340).
IMP <=> Xanthosine 5'-phosphate. IMP + NAD+ + H2O <=> Xanthosine 5'-phosphate + NADH + H+ (R01130, EC 1.1.1.205). Catalysed by IMP dehydrogenase: KTR40_12885, guaB (KTR40_12915).
Xanthosine 5'-phosphate <=> Xanthine. Xanthosine 5'-phosphate + Diphosphate <=> Xanthine + 5-Phospho-alpha-D-ribose 1-diphosphate (R02142, EC 2.4.2.8). Catalysed by hypoxanthine phosphoribosyltransferase: hpt (KTR40_01290).
Xanthosine 5'-phosphate <=> Xanthosine. Xanthosine 5'-phosphate + H2O <=> Xanthosine + Orthophosphate (R02719, EC 3.1.3.5). Catalysed by 5'-nucleotidase: KTR40_03460; 5'-nucleotidase: KTR40_02685.
Xanthosine <=> Xanthine. Xanthosine + H2O <=> Xanthine + D-Ribose (R02143, EC 3.2.2.1). Catalysed by purine nucleosidase: KTR40_07895.
Xanthosine <=> Xanthine. Xanthosine + Orthophosphate <=> Xanthine + alpha-D-Ribose 1-phosphate (R02297, EC 2.4.2.1). Catalysed by purine-nucleoside phosphorylase: KTR40_06055.
Sulfate <=> Adenylyl sulfate. ATP + Sulfate <=> Diphosphate + Adenylyl sulfate (R00529, EC 2.7.7.4). Catalysed by sulfate adenylyltransferase subunit 1: KTR40_14005; sulfate adenylyltransferase subunit 2: cysD (KTR40_14010).
L-Asparagine <=> L-Aspartate. ATP + L-Aspartate + L-Glutamine + H2O <=> AMP + Diphosphate + L-Asparagine + L-Glutamate (R00578, EC 6.3.5.4). Catalysed by asparagine synthase (glutamine-hydrolysing): KTR40_08255.
N-Acetylornithine <=> L-Ornithine. N-Acetylornithine + H2O <=> Acetate + L-Ornithine (R00669, EC 3.5.1.16). Catalysed by acetylornithine deacetylase: KTR40_16275.
(S)-Lactate <=> Pyruvate. (S)-Lactate + NAD+ <=> Pyruvate + NADH + H+ (R00703, EC 1.1.1.27). Catalysed by L-lactate dehydrogenase: KTR40_18200.
Ethanol <=> Acetaldehyde. Ethanol + NADP+ <=> Acetaldehyde + NADPH + H+ (R00746, EC 1.1.1.2). Catalysed by alcohol dehydrogenase (NADP+): KTR40_11825, KTR40_15970.
Ethanol <=> Acetaldehyde. Ethanol + NAD+ <=> Acetaldehyde + NADH + H+ (R00754, EC 1.1.1.1). Catalysed by alcohol dehydrogenase, propanol-preferring: KTR40_10265, adhP (KTR40_13875).
5-Phosphoribosylamine <=> 5-Phospho-alpha-D-ribose 1-diphosphate. 5-Phosphoribosylamine + Diphosphate + L-Glutamate <=> L-Glutamine + 5-Phospho-alpha-D-ribose 1-diphosphate + H2O (R01072, EC 2.4.2.14). Catalysed by amidophosphoribosyltransferase: purF (KTR40_16960).
L-Leucine <=> 4-Methyl-2-oxopentanoate. L-Leucine + 2-Oxoglutarate <=> 4-Methyl-2-oxopentanoate + L-Glutamate (R01090, EC 2.6.1.42). Catalysed by branched-chain amino acid aminotransferase: KTR40_11310.
Butanoyl-CoA <=> Crotonoyl-CoA. Butanoyl-CoA + FAD <=> FADH2 + Crotonoyl-CoA (R01175, EC 1.3.3.6). Catalysed by acyl-CoA oxidase: KTR40_09155.
alpha-D-Glucose <=> beta-D-Glucose (R01602, EC 5.1.3.3). Catalysed by aldose 1-epimerase: KTR40_05695, KTR40_10870, KTR40_16370.
beta-D-Glucose <=> beta-D-Glucose 6-phosphate. ATP + beta-D-Glucose <=> ADP + beta-D-Glucose 6-phosphate (R01600, EC 2.7.1.2). Catalysed by glucokinase: KTR40_07425.
beta-D-Glucose <=> beta-D-Glucose 6-phosphate. Polyphosphate + beta-D-Glucose <=> Polyphosphate + beta-D-Glucose 6-phosphate (R02187, EC 2.7.1.63). Catalysed by polyphosphate glucokinase: KTR40_07620.
Apo-[acyl-carrier protein] <=> Acyl-carrier protein. CoA + Apo-[acyl-carrier protein] <=> Adenosine 3',5'-bisphosphate + Acyl-carrier protein (R01625, EC 2.7.8.7). Catalysed by holo-[acyl-carrier protein] synthase: KTR40_13060.
alpha-D-Glucose <=> alpha-D-Glucose 6-phosphate. ATP + alpha-D-Glucose <=> ADP + alpha-D-Glucose 6-phosphate (R01786, EC 2.7.1.2). Catalysed by glucokinase: KTR40_07425.
alpha-D-Glucose <=> alpha-D-Glucose 6-phosphate. Polyphosphate + alpha-D-Glucose <=> Polyphosphate + alpha-D-Glucose 6-phosphate (R02189, EC 2.7.1.63). Catalysed by polyphosphate glucokinase: KTR40_07620.
N-Acetylornithine <=> N-Acetyl-L-glutamate 5-semialdehyde. N-Acetylornithine + 2-Oxoglutarate <=> N-Acetyl-L-glutamate 5-semialdehyde + L-Glutamate (R02283, EC 2.6.1.11). Catalysed by acetylornithine/N-succinyldiaminopimelate aminotransferase: KTR40_07145.
Prunasin <=> Mandelonitrile. Prunasin + H2O <=> Mandelonitrile + D-Glucose (R02558, EC 3.2.1.21). Catalysed by beta-glucosidase: KTR40_00305, KTR40_13380, KTR40_15760.
Long-chain alcohol <=> Wax ester. Long-chain acyl-CoA + Long-chain alcohol <=> CoA + Wax ester (R13459, EC 2.3.1.75). Catalysed by wax synthase / diacylglycerol O-acyltransferase: KTR40_16295.
(R,R)-Butane-2,3-diol <=> (R)-Acetoin. (R,R)-Butane-2,3-diol + NAD+ <=> (R)-Acetoin + NADH + H+ (R02946, EC 1.1.1.4). Catalysed by (R,R)-butanediol dehydrogenase / meso-butanediol dehydrogenase / diacetyl reductase: KTR40_04985.
Prunasin <=> Amygdalin. Prunasin + D-Glucose <=> Amygdalin + H2O (R02985, EC 3.2.1.21). Catalysed by beta-glucosidase: KTR40_00305, KTR40_13380, KTR40_15760.
(S)-3-Hydroxybutanoyl-CoA <=> Crotonoyl-CoA. (S)-3-Hydroxybutanoyl-CoA <=> Crotonoyl-CoA + H2O (R03026, EC 4.2.1.17). Catalysed by enoyl-CoA hydratase: KTR40_02605.
(S)-2-Methylbutanoyl-CoA <=> 2-Methylbut-2-enoyl-CoA. (S)-2-Methylbutanoyl-CoA + Acceptor <=> 2-Methylbut-2-enoyl-CoA + Reduced acceptor (R03172, EC 1.3.8.5). Catalysed by short-chain 2-methylacyl-CoA dehydrogenase: KTR40_06630.
Links (S)-2-Methylbutanoyl-CoA and CoA. (S)-2-Methylbutanoyl-CoA + Enzyme N6-(dihydrolipoyl)lysine <=> CoA + [Dihydrolipoyllysine-residue (2-methylpropanoyl)transferase] S-(2-methylbutanoyl)dihydrolipoyllysine (R03174, EC 2.3.1.168). Catalysed by 2-oxoisovalerate dehydrogenase E2 component (dihydrolipoyl transacylase): KTR40_06610, KTR40_14390, KTR40_18410.
5-Phosphoribosylamine <=> 5'-Phosphoribosylglycinamide. ATP + 5-Phosphoribosylamine + Glycine <=> ADP + Orthophosphate + 5'-Phosphoribosylglycinamide (R04144, EC 6.3.4.13). Catalysed by phosphoribosylamine---glycine ligase: purD (KTR40_15635).
5'-Phosphoribosylglycinamide <=> 5'-Phosphoribosyl-N-formylglycinamide. 10-Formyltetrahydrofolate + 5'-Phosphoribosylglycinamide <=> Tetrahydrofolate + 5'-Phosphoribosyl-N-formylglycinamide (R04325, EC 2.1.2.2). Catalysed by phosphoribosylglycinamide formyltransferase 1: purN (KTR40_05325).
5'-Phosphoribosyl-N-formylglycinamide <=> 2-(Formamido)-N1-(5'-phosphoribosyl)acetamidine. ATP + 5'-Phosphoribosyl-N-formylglycinamide + L-Glutamine + H2O <=> ADP + Orthophosphate + 2-(Formamido)-N1-(5'-phosphoribosyl)acetamidine + L-Glutamate (R04463, EC 6.3.5.3). Catalysed by phosphoribosylformylglycinamidine synthase subunit PurS: purS (KTR40_02780); phosphoribosylformylglycinamidine synthase subunit PurQ / glutaminase: purQ; phosphoribosylformylglycinamidine synthase subunit PurL: purL (KTR40_02770).
2-(Formamido)-N1-(5'-phosphoribosyl)acetamidine <=> Aminoimidazole ribotide. ATP + 2-(Formamido)-N1-(5'-phosphoribosyl)acetamidine <=> ADP + Orthophosphate + Aminoimidazole ribotide (R04208, EC 6.3.3.1). Catalysed by phosphoribosylformylglycinamidine cyclo-ligase: purM (KTR40_16965).
Aminoimidazole ribotide <=> 5-Carboxyamino-1-(5-phospho-D-ribosyl)imidazole. ATP + Aminoimidazole ribotide + HCO3- <=> ADP + Orthophosphate + 5-Carboxyamino-1-(5-phospho-D-ribosyl)imidazole (R07404, EC 6.3.4.18). Catalysed by 5-(carboxyamino)imidazole ribonucleotide synthase: KTR40_05810.
5-Carboxyamino-1-(5-phospho-D-ribosyl)imidazole <=> 1-(5-Phospho-D-ribosyl)-5-amino-4-imidazolecarboxylate (R07405, EC 5.4.99.18). Catalysed by 5-(carboxyamino)imidazole ribonucleotide mutase: purE (KTR40_05805).
1-(5-Phospho-D-ribosyl)-5-amino-4-imidazolecarboxylate <=> 1-(5'-Phosphoribosyl)-5-amino-4-(N-succinocarboxamide)-imidazole. ATP + 1-(5-Phospho-D-ribosyl)-5-amino-4-imidazolecarboxylate + L-Aspartate <=> ADP + Orthophosphate + 1-(5'-Phosphoribosyl)-5-amino-4-(N-succinocarboxamide)-imidazole (R04591, EC 6.3.2.6). Catalysed by phosphoribosylaminoimidazole-succinocarboxamide synthase: KTR40_15630.
1-(5'-Phosphoribosyl)-5-amino-4-(N-succinocarboxamide)-imidazole <=> 1-(5'-Phosphoribosyl)-5-amino-4-imidazolecarboxamide. 1-(5'-Phosphoribosyl)-5-amino-4-(N-succinocarboxamide)-imidazole <=> Fumarate + 1-(5'-Phosphoribosyl)-5-amino-4-imidazolecarboxamide (R04559, EC 4.3.2.2). Catalysed by adenylosuccinate lyase: purB (KTR40_18450).
1-(5'-Phosphoribosyl)-5-amino-4-imidazolecarboxamide <=> 1-(5'-Phosphoribosyl)-5-formamido-4-imidazolecarboxamide. 10-Formyltetrahydrofolate + 1-(5'-Phosphoribosyl)-5-amino-4-imidazolecarboxamide <=> Tetrahydrofolate + 1-(5'-Phosphoribosyl)-5-formamido-4-imidazolecarboxamide (R04560, EC 2.1.2.3). Catalysed by phosphoribosylaminoimidazolecarboxamide formyltransferase / IMP cyclohydrolase: purH.
(2S,3S)-3-Hydroxy-2-methylbutanoyl-CoA <=> 2-Methylbut-2-enoyl-CoA. (2S,3S)-3-Hydroxy-2-methylbutanoyl-CoA <=> 2-Methylbut-2-enoyl-CoA + H2O (R04204, EC 4.2.1.17). Catalysed by enoyl-CoA hydratase: KTR40_02605.
2-Octaprenyl-6-methoxy-1,4-benzoquinone <=> 2-Octaprenyl-3-methyl-6-methoxy-1,4-benzoquinone. 2-Octaprenyl-6-methoxy-1,4-benzoquinone + S-Adenosyl-L-methionine <=> 2-Octaprenyl-3-methyl-6-methoxy-1,4-benzoquinone + S-Adenosyl-L-homocysteine (R04990). Catalysed by demethylmenaquinone methyltransferase / 2-methoxy-6-polyprenyl-1,4-benzoquinol methylase: KTR40_14055.
meso-2,3-Butanediol <=> (S)-Acetoin. meso-2,3-Butanediol + NAD+ <=> (S)-Acetoin + NADH + H+ (R10504, EC 1.1.1.-). Catalysed by (R,R)-butanediol dehydrogenase / meso-butanediol dehydrogenase / diacetyl reductase: KTR40_04985.
Very-long-chain acyl-CoA <=> Very-long-chain alpha-carboxyacyl-CoA. ATP + Very-long-chain acyl-CoA + HCO3- <=> ADP + Orthophosphate + Very-long-chain alpha-carboxyacyl-CoA (R13256, EC 6.4.1.-). Catalysed by acetyl-CoA/propionyl-CoA/long-chain acyl-CoA carboxylase, biotin carboxylase, biotin carboxyl carrier protein: KTR40_00945, KTR40_06135; propionyl-CoA/long-chain acyl-CoA carboxylase carboxyl transferase subunit: KTR40_06175.
UDP-glucose <=> D-Glucose 1-phosphate. UTP + D-Glucose 1-phosphate <=> Diphosphate + UDP-glucose (R00289, EC 2.7.7.9). Catalysed by UTP--glucose-1-phosphate uridylyltransferase: galU (KTR40_12835), galU (KTR40_14525).
D-Fructose <=> D-Fructose 6-phosphate. ATP + D-Fructose <=> ADP + D-Fructose 6-phosphate (R00760, EC 2.7.1.4). Catalysed by fructokinase: KTR40_00585.
Sucrose <=> D-Fructose. Sucrose + H2O <=> D-Fructose + D-Glucose (R00801, EC 3.2.1.20, 3.2.1.26). Catalysed by alpha-glucosidase: KTR40_01375, KTR40_02550, KTR40_13655; beta-fructofuranosidase: KTR40_00890.
UDP-glucose <=> alpha,alpha'-Trehalose 6-phosphate. UDP-glucose + alpha-D-Glucose 6-phosphate <=> UDP + alpha,alpha'-Trehalose 6-phosphate (R02737, EC 2.4.1.15). Catalysed by trehalose 6-phosphate synthase: KTR40_03730.
alpha,alpha'-Trehalose 6-phosphate <=> alpha,alpha-Trehalose. alpha,alpha'-Trehalose 6-phosphate + H2O <=> alpha,alpha-Trehalose + Orthophosphate (R02778, EC 3.1.3.12). Catalysed by trehalose 6-phosphate phosphatase: otsB (KTR40_03725).
(S)-3-Methyl-2-oxopentanoic acid + Enzyme N6-(lipoyl)lysine <=> [Dihydrolipoyllysine-residue (2-methylpropanoyl)transferase] S-(2-methylbutanoyl)dihydrolipoyllysine + CO2 (R04225, EC 1.2.4.4). Catalysed by 2-oxoisovalerate dehydrogenase E1 component subunit alpha: pdhA (KTR40_06600), pdhA (KTR40_14400), pdhA (KTR40_18420); 2-oxoisovalerate dehydrogenase E1 component subunit beta: KTR40_06605, KTR40_14395, KTR40_18415.
Enzyme N6-(dihydrolipoyl)lysine + NAD+ <=> Enzyme N6-(lipoyl)lysine + NADH + H+ (R07618, EC 1.8.1.4). Catalysed by dihydrolipoyl dehydrogenase: lpdA.

The pathway described above: Biosynthesis of secondary metabolites - Pseudarthrobacter sp. L1SW
KEGG pathway psls01110

Modules complete in this genome
Valine/isoleucine biosynthesis, pyruvate => valine / 2-oxobutanoate => isoleucine (M00019)
Cysteine biosynthesis, serine => cysteine (M00021)
Shikimate pathway, phosphoenolpyruvate + erythrose-4P => chorismate (M00022)
Histidine biosynthesis, PRPP => histidine (M00026)
Pantothenate biosynthesis, valine/L-aspartate => pantothenate (M00119)
Threonine biosynthesis, aspartate => homoserine => threonine (M00018)
Leucine biosynthesis, 2-oxoisovalerate => 2-oxoisocaproate (M00432)
Siroheme biosynthesis, glutamyl-tRNA => siroheme (M00846)
dTDP-L-Rha biosynthesis, Glc-1P => dTDP-L-Rha (M00793)
